Metabolic pathways - Candidatus Sulfurimonas baltica (part 3 of 5)
KEGG pathway sbal01100
Organism: Candidatus Sulfurimonas baltica (Prokaryotes > Bacteria > Campylobacterota > Sulfurimonas)
The steps and any description are KEGG's general ones. This genome's genes are matched to them by orthology.

[Reductive pentose phosphate cycle (Calvin cycle) (module M00165, partly present)]
Step 12: D-Ribose 5-phosphate <=> D-Ribulose 5-phosphate (R01056, EC 5.3.1.6). Catalysed by ribose 5-phosphate isomerase B: rpiB (HUE88_05255).
Step 13: From the product of step 11: D-Xylulose 5-phosphate <=> D-Ribulose 5-phosphate. D-Ribulose 5-phosphate <=> D-Xylulose 5-phosphate (R01529, EC 5.1.3.1). Catalysed by ribulose-phosphate 3-epimerase: rpe (HUE88_02225).
Step 14: D-Ribulose 5-phosphate <=> D-Ribulose 1,5-bisphosphate. Reaction R01523. No gene is listed for this step.

[Tetrahydrofolate biosynthesis, GTP => THF (module M00126, partly present)]
Step 1: GTP <=> Formamidopyrimidine nucleoside triphosphate. Reaction R00428 (folE, HUE88_10800), as in step 1 of module M00988.
Step 2: Formamidopyrimidine nucleoside triphosphate <=> 2,5-Diaminopyrimidine nucleoside triphosphate. Reaction R05046 (folE, HUE88_10800), as in step 2 of module M00988.
Step 3: 2,5-Diaminopyrimidine nucleoside triphosphate <=> 2,5-Diamino-6-(5'-triphosphoryl-3',4'-trihydroxy-2'-oxopentyl)-amino-4-oxopyrimidine. Reaction R05048 (folE, HUE88_10800), as in step 3 of module M00988.
Step 4: 2,5-Diamino-6-(5'-triphosphoryl-3',4'-trihydroxy-2'-oxopentyl)-amino-4-oxopyrimidine <=> 7,8-Dihydroneopterin 3'-triphosphate. Reaction R04639 (folE, HUE88_10800), as in step 4 of module M00988.
Step 5: 7,8-Dihydroneopterin 3'-triphosphate <=> Dihydroneopterin phosphate. Reaction R04638. No gene is listed for this step.
Step 6: Dihydroneopterin phosphate <=> 7,8-Dihydroneopterin. Reaction R04621. No gene is listed for this step.
Step 7: 7,8-Dihydroneopterin <=> 6-(Hydroxymethyl)-7,8-dihydropterin. 7,8-Dihydroneopterin <=> Glycolaldehyde + 6-(Hydroxymethyl)-7,8-dihydropterin (R03504, EC 4.1.2.25). Catalysed by 7,8-dihydroneopterin aldolase/epimerase/oxygenase: HUE88_09100.
Step 8: 6-(Hydroxymethyl)-7,8-dihydropterin <=> 6-Hydroxymethyl-7,8-dihydropterin diphosphate. ATP + 6-(Hydroxymethyl)-7,8-dihydropterin <=> AMP + 6-Hydroxymethyl-7,8-dihydropterin diphosphate (R03503, EC 2.7.6.3). Catalysed by 2-amino-4-hydroxy-6-hydroxymethyldihydropteridine diphosphokinase: folK (HUE88_08990).
Step 9: From the product of step 7: 6-(Hydroxymethyl)-7,8-dihydropterin <=> Dihydropteroate. 6-(Hydroxymethyl)-7,8-dihydropterin + 4-Aminobenzoate <=> Dihydropteroate + H2O (R03066, EC 2.5.1.15). Catalysed by dihydropteroate synthase: folP (HUE88_10125).
Step 10: From the product of step 8: 6-Hydroxymethyl-7,8-dihydropterin diphosphate <=> Dihydropteroate. 6-Hydroxymethyl-7,8-dihydropterin diphosphate + 4-Aminobenzoate <=> Diphosphate + Dihydropteroate (R03067, EC 2.5.1.15). Catalysed by dihydropteroate synthase: folP.
Step 11: Dihydropteroate <=> Dihydrofolate. ATP + Dihydropteroate + L-Glutamate <=> ADP + Orthophosphate + Dihydrofolate (R02237, EC 6.3.2.12, 6.3.2.17). Catalysed by dihydrofolate synthase / folylpolyglutamate synthase: HUE88_02340.
Step 12: Dihydrofolate <=> Tetrahydrofolate. Reaction R00936 or R00939. No gene is listed for this step.

[KDO2-lipid A biosynthesis, Raetz pathway, LpxL-LpxM type (module M00060, partly present)]
Step 1: UDP-N-acetyl-alpha-D-glucosamine <=> UDP-3-O-(3-hydroxytetradecanoyl)-N-acetylglucosamine. (3R)-3-Hydroxytetradecanoyl-[acyl-carrier protein] + UDP-N-acetyl-alpha-D-glucosamine <=> Acyl-carrier protein + UDP-3-O-(3-hydroxytetradecanoyl)-N-acetylglucosamine (R04567, EC 2.3.1.129). Catalysed by UDP-N-acetylglucosamine acyltransferase: lpxA (HUE88_03230).
Step 2: UDP-3-O-(3-hydroxytetradecanoyl)-N-acetylglucosamine <=> UDP-3-O-(3-hydroxytetradecanoyl)-D-glucosamine. UDP-3-O-(3-hydroxytetradecanoyl)-N-acetylglucosamine + H2O <=> UDP-3-O-(3-hydroxytetradecanoyl)-D-glucosamine + Acetate (R04587, EC 3.5.1.108). Catalysed by UDP-3-O-[3-hydroxymyristoyl] N-acetylglucosamine deacetylase: HUE88_09060.
Step 3: UDP-3-O-(3-hydroxytetradecanoyl)-D-glucosamine <=> UDP-2,3-bis(3-hydroxytetradecanoyl)glucosamine. UDP-3-O-(3-hydroxytetradecanoyl)-D-glucosamine + (3R)-3-Hydroxytetradecanoyl-[acyl-carrier protein] <=> UDP-2,3-bis(3-hydroxytetradecanoyl)glucosamine + Acyl-carrier protein (R04550, EC 2.3.1.191). Catalysed by UDP-3-O-[3-hydroxymyristoyl] glucosamine N-acyltransferase: lpxD (HUE88_06165).
Step 4: UDP-2,3-bis(3-hydroxytetradecanoyl)glucosamine <=> Lipid X. UDP-2,3-bis(3-hydroxytetradecanoyl)glucosamine + H2O <=> UMP + Lipid X (R04549, EC 3.6.1.54). Catalysed by UDP-2,3-diacylglucosamine hydrolase: HUE88_02505.
Step 5: UDP-2,3-bis(3-hydroxytetradecanoyl)glucosamine + Lipid X <=> Lipid A disaccharide. UDP-2,3-bis(3-hydroxytetradecanoyl)glucosamine + Lipid X <=> UDP + Lipid A disaccharide (R04606, EC 2.4.1.182). Catalysed by lipid-A-disaccharide synthase: HUE88_07705.
Step 6: Lipid A disaccharide <=> 2,3,2'3'-Tetrakis(3-hydroxytetradecanoyl)-D-glucosaminyl-1,6-beta-D-glucosamine 1,4'-bisphosphate. ATP + Lipid A disaccharide <=> ADP + 2,3,2'3'-Tetrakis(3-hydroxytetradecanoyl)-D-glucosaminyl-1,6-beta-D-glucosamine 1,4'-bisphosphate (R04657, EC 2.7.1.130). Catalysed by tetraacyldisaccharide 4'-kinase: HUE88_08055.
Step 7: 2,3,2'3'-Tetrakis(3-hydroxytetradecanoyl)-D-glucosaminyl-1,6-beta-D-glucosamine 1,4'-bisphosphate <=> 3-Deoxy-D-manno-octulosonyl-lipid IV(A). 2,3,2'3'-Tetrakis(3-hydroxytetradecanoyl)-D-glucosaminyl-1,6-beta-D-glucosamine 1,4'-bisphosphate + CMP-3-deoxy-D-manno-octulosonate <=> 3-Deoxy-D-manno-octulosonyl-lipid IV(A) + CMP (R04658, EC 2.4.99.12). Catalysed by 3-deoxy-D-manno-octulosonic-acid transferase: waaA (HUE88_10790).
Step 8: 3-Deoxy-D-manno-octulosonyl-lipid IV(A) <=> KDO2-lipid IVA. 3-Deoxy-D-manno-octulosonyl-lipid IV(A) + CMP-3-deoxy-D-manno-octulosonate <=> KDO2-lipid IVA + CMP (R05074, EC 2.4.99.13). Catalysed by 3-deoxy-D-manno-octulosonic-acid transferase: waaA.
Step 9: KDO2-lipid IVA <=> Lauroyl-KDO2-lipid IV(A). Dodecanoyl-[acyl-carrier protein] + KDO2-lipid IVA <=> Lauroyl-KDO2-lipid IV(A) + Acyl-carrier protein (R05146, EC 2.3.1.241). Catalysed by Kdo2-lipid IVA lauroyltransferase/acyltransferase: HUE88_10300.
Step 10: Lauroyl-KDO2-lipid IV(A) <=> KDO2-lipid A. Reaction R05075. No gene is listed for this step.

[Glycolysis (Embden-Meyerhof pathway), glucose => pyruvate (module M00001, partly present)]
Step 1: alpha-D-Glucose <=> alpha-D-Glucose 6-phosphate. Reaction R01786 or R02189 or R09085. No gene is listed for this step.
Step 2: alpha-D-Glucose 6-phosphate <=> D-Fructose 6-phosphate (R13199, EC 5.3.1.9). Catalysed by glucose-6-phosphate isomerase: HUE88_02970, HUE88_11980.
Step 3: D-Fructose 6-phosphate <=> D-Fructose 1,6-bisphosphate. ATP + D-Fructose 6-phosphate <=> ADP + D-Fructose 1,6-bisphosphate (R00756, EC 2.7.1.11). Catalysed by 6-phosphofructokinase 1: HUE88_11970.
Step 4: D-Fructose 1,6-bisphosphate <=> Glycerone phosphate + D-Glyceraldehyde 3-phosphate. Reaction R01068 (fbaA), as in step 7 of module M00003.
Step 5: Glycerone phosphate <=> D-Glyceraldehyde 3-phosphate. Reaction R01015 (HUE88_01725), as in step 6 of module M00003.
Step 6: D-Glyceraldehyde 3-phosphate <=> 3-Phospho-D-glyceroyl phosphate. Reaction R01061 (gap), as in step 5 of module M00003.
Step 7: 3-Phospho-D-glyceroyl phosphate <=> 3-Phospho-D-glycerate. Reaction R01512 (HUE88_01720), as in step 4 of module M00003.
Step 8: 3-Phospho-D-glycerate <=> 2-Phospho-D-glycerate. Reaction R01518 (HUE88_02190), as in step 3 of module M00003.
Step 9: 2-Phospho-D-glycerate <=> Phosphoenolpyruvate. Reaction R00658 (eno), as in step 2 of module M00003.
Step 10: Phosphoenolpyruvate <=> Pyruvate. ATP + Pyruvate <=> ADP + Phosphoenolpyruvate (R00200, EC 2.7.1.40). Catalysed by pyruvate kinase: pyk (HUE88_11670).

[Pimeloyl-ACP biosynthesis, BioC-BioH pathway, malonyl-ACP => pimeloyl-ACP (module M00572, partly present)]
Step 1: Malonyl-[acyl-carrier protein] <=> Malonyl-[acp] methyl ester. S-Adenosyl-L-methionine + Malonyl-[acyl-carrier protein] <=> S-Adenosyl-L-homocysteine + Malonyl-[acp] methyl ester (R09543, EC 2.1.1.197). Catalysed by malonyl-CoA O-methyltransferase: HUE88_13520.
Step 2: Malonyl-[acp] methyl ester <=> 3-Ketoglutaryl-[acp] methyl ester. Malonyl-[acp] methyl ester + Malonyl-[acyl-carrier protein] <=> 3-Ketoglutaryl-[acp] methyl ester + CO2 + Acyl-carrier protein (R10115, EC 2.3.1.179). Catalysed by 3-oxoacyl-[acyl-carrier-protein] synthase II: HUE88_02205.
Step 3: 3-Ketoglutaryl-[acp] methyl ester <=> 3-Hydroxyglutaryl-[acp] methyl ester. 3-Ketoglutaryl-[acp] methyl ester + NADPH + H+ <=> 3-Hydroxyglutaryl-[acp] methyl ester + NADP+ (R10116, EC 1.1.1.100). Catalysed by 3-oxoacyl-[acyl-carrier protein] reductase: fabG.
Step 4: 3-Hydroxyglutaryl-[acp] methyl ester <=> Enoylglutaryl-[acp] methyl ester. 3-Hydroxyglutaryl-[acp] methyl ester <=> Enoylglutaryl-[acp] methyl ester + H2O (R10117, EC 4.2.1.59). Catalysed by 3-hydroxyacyl-[acyl-carrier-protein] dehydratase: fabZ.
Step 5: Enoylglutaryl-[acp] methyl ester <=> Glutaryl-[acp] methyl ester. Enoylglutaryl-[acp] methyl ester + NADPH + H+ <=> Glutaryl-[acp] methyl ester + NADP+ (R10118, EC 1.3.1.10). Catalysed by enoyl-[acyl-carrier protein] reductase I: fabI.
Step 6: Glutaryl-[acp] methyl ester <=> 3-Ketopimeloyl-[acp] methyl ester. Glutaryl-[acp] methyl ester + Malonyl-[acyl-carrier protein] <=> 3-Ketopimeloyl-[acp] methyl ester + CO2 + Acyl-carrier protein (R10119, EC 2.3.1.179). Catalysed by 3-oxoacyl-[acyl-carrier-protein] synthase II: HUE88_02205.
Step 7: 3-Ketopimeloyl-[acp] methyl ester <=> 3-Hydroxypimeloyl-[acp] methyl ester. 3-Ketopimeloyl-[acp] methyl ester + NADPH + H+ <=> 3-Hydroxypimeloyl-[acp] methyl ester + NADP+ (R10120, EC 1.1.1.100). Catalysed by 3-oxoacyl-[acyl-carrier protein] reductase: fabG.
Step 8: 3-Hydroxypimeloyl-[acp] methyl ester <=> Enoylpimeloyl-[acp] methyl ester. 3-Hydroxypimeloyl-[acp] methyl ester <=> Enoylpimeloyl-[acp] methyl ester + H2O (R10121, EC 4.2.1.59). Catalysed by 3-hydroxyacyl-[acyl-carrier-protein] dehydratase: fabZ.
Step 9: Enoylpimeloyl-[acp] methyl ester <=> Pimeloyl-[acyl-carrier protein] methyl ester. Enoylpimeloyl-[acp] methyl ester + NADPH + H+ <=> Pimeloyl-[acyl-carrier protein] methyl ester + NADP+ (R10122, EC 1.3.1.10). Catalysed by enoyl-[acyl-carrier protein] reductase I: fabI.
Step 10: Pimeloyl-[acyl-carrier protein] methyl ester <=> Pimeloyl-[acyl-carrier protein]. Reaction R09725. No gene is listed for this step.

[Riboflavin biosynthesis, plants and bacteria, GTP => riboflavin/FMN/FAD (module M00125, partly present)]
Step 1: GTP <=> 2,5-Diamino-6-(5-phospho-D-ribosylamino)pyrimidin-4(3H)-one. GTP + 4 H2O <=> Formate + 2,5-Diamino-6-(5-phospho-D-ribosylamino)pyrimidin-4(3H)-one + 2 Orthophosphate (R00425, EC 3.5.4.25). Catalysed by GTP cyclohydrolase II: ribA (HUE88_11145); 3,4-dihydroxy 2-butanone 4-phosphate synthase / GTP cyclohydrolase II: HUE88_05020.
Step 2: 2,5-Diamino-6-(5-phospho-D-ribosylamino)pyrimidin-4(3H)-one <=> 5-Amino-6-(5'-phosphoribosylamino)uracil. 2,5-Diamino-6-(5-phospho-D-ribosylamino)pyrimidin-4(3H)-one + H2O <=> 5-Amino-6-(5'-phosphoribosylamino)uracil + Ammonia (R03459, EC 3.5.4.26). Catalysed by diaminohydroxyphosphoribosylaminopyrimidine deaminase / 5-amino-6-(5-phosphoribosylamino)uracil reductase: ribD (HUE88_09025).
Step 3: 5-Amino-6-(5'-phosphoribosylamino)uracil <=> 5-Amino-6-(5'-phospho-D-ribitylamino)uracil. 5-Amino-6-(5'-phospho-D-ribitylamino)uracil + NADP+ <=> 5-Amino-6-(5'-phosphoribosylamino)uracil + NADPH + H+ (R03458, EC 1.1.1.193). Catalysed by diaminohydroxyphosphoribosylaminopyrimidine deaminase / 5-amino-6-(5-phosphoribosylamino)uracil reductase: ribD.
Step 4: 5-Amino-6-(5'-phospho-D-ribitylamino)uracil <=> 5-Amino-6-(1-D-ribitylamino)uracil. Reaction R07280. No gene is listed for this step.
Step 5: New starting compound: D-Ribulose 5-phosphate <=> L-3,4-Dihydroxybutan-2-one 4-phosphate. D-Ribulose 5-phosphate <=> L-3,4-Dihydroxybutan-2-one 4-phosphate + Formate (R07281, EC 4.1.99.12). Catalysed by 3,4-dihydroxy 2-butanone 4-phosphate synthase / GTP cyclohydrolase II: HUE88_05020.
Step 6: 5-Amino-6-(1-D-ribitylamino)uracil + L-3,4-Dihydroxybutan-2-one 4-phosphate <=> 6,7-Dimethyl-8-(D-ribityl)lumazine. 5-Amino-6-(1-D-ribitylamino)uracil + L-3,4-Dihydroxybutan-2-one 4-phosphate <=> 6,7-Dimethyl-8-(D-ribityl)lumazine + 2 H2O + Orthophosphate (R04457, EC 2.5.1.78). Catalysed by 6,7-dimethyl-8-ribityllumazine synthase: HUE88_11055.
Step 7: 6,7-Dimethyl-8-(D-ribityl)lumazine <=> Riboflavin. 2 6,7-Dimethyl-8-(D-ribityl)lumazine <=> Riboflavin + 5-Amino-6-(1-D-ribitylamino)uracil (R00066, EC 2.5.1.9). Catalysed by riboflavin synthase: HUE88_12530.
Step 8: Riboflavin <=> FMN. ATP + Riboflavin <=> ADP + FMN (R00549, EC 2.7.1.26). Catalysed by riboflavin kinase / FMN adenylyltransferase: HUE88_03960.
Step 9: FMN <=> FAD. ATP + FMN <=> Diphosphate + FAD (R00161, EC 2.7.7.2). Catalysed by riboflavin kinase / FMN adenylyltransferase: HUE88_03960.

[Methionine biosynthesis, aspartate => homoserine => methionine (module M00017, partly present)]
Step 1: L-Aspartate <=> 4-Phospho-L-aspartate. Reaction R00480 (HUE88_10140), as in step 1 of module M00016.
Step 2: 4-Phospho-L-aspartate <=> L-Aspartate 4-semialdehyde. Reaction R02291 (HUE88_09325), as in step 2 of module M00016.
Step 3: L-Aspartate 4-semialdehyde <=> L-Homoserine. Reaction R01773 (HUE88_12415), as in step 3 of module M00018. Alternatively: Reaction R01775 (HUE88_12415), as in step 3 of module M00018.
Step 4: L-Homoserine <=> O-Succinyl-L-homoserine. Succinyl-CoA + L-Homoserine <=> CoA + O-Succinyl-L-homoserine (R01777, EC 2.3.1.46). Catalysed by homoserine O-acetyltransferase/O-succinyltransferase: HUE88_08480.
Step 5: O-Succinyl-L-homoserine <=> L-Cystathionine. Reaction R03260. No gene is listed for this step.
Step 6: From the product of step 3: L-Homoserine <=> O-Phospho-L-homoserine. Reaction R01771 (HUE88_09050), as in step 4 of module M00018.
Step 7: O-Phospho-L-homoserine <=> L-Cystathionine. Reaction R13363. No gene is listed for this step.
Step 8: L-Cystathionine <=> L-Homocysteine. L-Cystathionine + H2O <=> L-Homocysteine + Ammonia + Pyruvate (R01286, EC 4.4.1.13). Catalysed by cysteine-S-conjugate beta-lyase: HUE88_10585.
Step 9: L-Homocysteine <=> L-Methionine. 5-Methyltetrahydrofolate + L-Homocysteine <=> Tetrahydrofolate + L-Methionine (R00946, EC 2.1.1.13). Catalysed by 5-methyltetrahydrofolate--homocysteine methyltransferase: metH (HUE88_13355).

[C5 isoprenoid biosynthesis, non-mevalonate pathway (module M00096, partly present)]
Step 1: D-Glyceraldehyde 3-phosphate + Pyruvate <=> 1-Deoxy-D-xylulose 5-phosphate. Pyruvate + D-Glyceraldehyde 3-phosphate <=> 1-Deoxy-D-xylulose 5-phosphate + CO2 (R05636, EC 2.2.1.7). Catalysed by 1-deoxy-D-xylulose-5-phosphate synthase: HUE88_10600.
Step 2: 1-Deoxy-D-xylulose 5-phosphate <=> 2-C-Methyl-D-erythritol 4-phosphate. 2-C-Methyl-D-erythritol 4-phosphate + NADP+ <=> 1-Deoxy-D-xylulose 5-phosphate + NADPH + H+ (R05688, EC 1.1.1.267). Catalysed by 1-deoxy-D-xylulose-5-phosphate reductoisomerase: HUE88_00460.
Step 3: 2-C-Methyl-D-erythritol 4-phosphate <=> 4-(Cytidine 5'-diphospho)-2-C-methyl-D-erythritol. 2-C-Methyl-D-erythritol 4-phosphate + CTP <=> 4-(Cytidine 5'-diphospho)-2-C-methyl-D-erythritol + Diphosphate (R05633, EC 2.7.7.60). Catalysed by 2-C-methyl-D-erythritol 4-phosphate cytidylyltransferase / 2-C-methyl-D-erythritol 2,4-cyclodiphosphate synthase: HUE88_02895.
Step 4: 4-(Cytidine 5'-diphospho)-2-C-methyl-D-erythritol <=> 2-Phospho-4-(cytidine 5'-diphospho)-2-C-methyl-D-erythritol. 4-(Cytidine 5'-diphospho)-2-C-methyl-D-erythritol + ATP <=> 2-Phospho-4-(cytidine 5'-diphospho)-2-C-methyl-D-erythritol + ADP (R05634, EC 2.7.1.148). Catalysed by 4-diphosphocytidyl-2-C-methyl-D-erythritol kinase: HUE88_10840.
Step 5: 2-Phospho-4-(cytidine 5'-diphospho)-2-C-methyl-D-erythritol <=> 2-C-Methyl-D-erythritol 2,4-cyclodiphosphate. 2-Phospho-4-(cytidine 5'-diphospho)-2-C-methyl-D-erythritol <=> 2-C-Methyl-D-erythritol 2,4-cyclodiphosphate + CMP (R05637, EC 4.6.1.12). Catalysed by 2-C-methyl-D-erythritol 4-phosphate cytidylyltransferase / 2-C-methyl-D-erythritol 2,4-cyclodiphosphate synthase: HUE88_02895.
Step 6: 2-C-Methyl-D-erythritol 2,4-cyclodiphosphate <=> 1-Hydroxy-2-methyl-2-butenyl 4-diphosphate. 2-C-Methyl-D-erythritol 2,4-cyclodiphosphate + 2 Reduced ferredoxin <=> 1-Hydroxy-2-methyl-2-butenyl 4-diphosphate + H2O + 2 Oxidized ferredoxin (R08689, EC 1.17.7.1). Catalysed by (E)-4-hydroxy-3-methylbut-2-enyl-diphosphate synthase: ispG (HUE88_11195). Alternatively: 1-Hydroxy-2-methyl-2-butenyl 4-diphosphate + H2O + Oxidized flavodoxin <=> 2-C-Methyl-D-erythritol 2,4-cyclodiphosphate + Reduced flavodoxin (R10859, EC 1.17.7.3). Catalysed by (E)-4-hydroxy-3-methylbut-2-enyl-diphosphate synthase: ispG.
Step 7: 1-Hydroxy-2-methyl-2-butenyl 4-diphosphate <=> Isopentenyl diphosphate. 1-Hydroxy-2-methyl-2-butenyl 4-diphosphate + 2 Reduced ferredoxin + 2 H+ <=> Isopentenyl diphosphate + 2 Oxidized ferredoxin + H2O (R05884, EC 1.17.7.4). Catalysed by 4-hydroxy-3-methylbut-2-en-1-yl diphosphate reductase: HUE88_07955.
Step 8: Isopentenyl diphosphate <=> Dimethylallyl diphosphate. Reaction R01123. No gene is listed for this step.

[De novo pyrimidine biosynthesis, glutamine (+ PRPP) => UMP (module M00051, partly present)]
Step 1: L-Glutamine <=> Carbamoyl phosphate. 2 ATP + L-Glutamine + HCO3- + H2O <=> 2 ADP + Orthophosphate + L-Glutamate + Carbamoyl phosphate (R00575, EC 6.3.5.5). Catalysed by carbamoyl-phosphate synthase large subunit: carB (HUE88_03210); carbamoyl-phosphate synthase small subunit: carA (HUE88_12705).
Step 2: Carbamoyl phosphate <=> N-Carbamoyl-L-aspartate. Carbamoyl phosphate + L-Aspartate <=> Orthophosphate + N-Carbamoyl-L-aspartate (R01397, EC 2.1.3.2). Catalysed by aspartate carbamoyltransferase catalytic subunit: HUE88_10680.
Step 3: N-Carbamoyl-L-aspartate <=> (S)-Dihydroorotate. (S)-Dihydroorotate + H2O <=> N-Carbamoyl-L-aspartate (R01993, EC 3.5.2.3). Catalysed by dihydroorotase: HUE88_07695, pyrC (HUE88_09450).
Step 4: (S)-Dihydroorotate <=> Orotate. (S)-Dihydroorotate + Quinone <=> Orotate + Hydroquinone (R01868, EC 1.3.5.2). Catalysed by dihydroorotate dehydrogenase: HUE88_04575.
Step 5: Orotate + 5-Phospho-alpha-D-ribose 1-diphosphate <=> Orotidine 5'-phosphate. Orotidine 5'-phosphate + Diphosphate <=> Orotate + 5-Phospho-alpha-D-ribose 1-diphosphate (R01870, EC 2.4.2.10). Catalysed by orotate phosphoribosyltransferase: HUE88_13550.
Step 6: Orotidine 5'-phosphate <=> UMP. Orotidine 5'-phosphate <=> UMP + CO2 (R00965, EC 4.1.1.23). Catalysed by orotidine-5'-phosphate decarboxylase: pyrF (HUE88_03300).

[Pantothenate biosynthesis, valine/L-aspartate => pantothenate (module M00119, partly present)]
Step 1: L-Valine <=> 3-Methyl-2-oxobutanoic acid. Reaction R01214 (HUE88_12175), as in step 5 of module M00019.
Step 2: 3-Methyl-2-oxobutanoic acid <=> 2-Dehydropantoate. 5,10-Methylenetetrahydrofolate + 3-Methyl-2-oxobutanoic acid + H2O <=> Tetrahydrofolate + 2-Dehydropantoate (R01226, EC 2.1.2.11). Catalysed by 3-methyl-2-oxobutanoate hydroxymethyltransferase: panB (HUE88_10315).
Step 3: 2-Dehydropantoate <=> (R)-Pantoate. Reaction R02472. No gene is listed for this step.
Step 4: New starting compound: L-Aspartate <=> beta-Alanine. L-Aspartate <=> beta-Alanine + CO2 (R00489, EC 4.1.1.11). Catalysed by aspartate 1-decarboxylase: HUE88_11570.
Step 5: (R)-Pantoate + beta-Alanine <=> Pantothenate. ATP + (R)-Pantoate + beta-Alanine <=> AMP + Diphosphate + Pantothenate (R02473, EC 6.3.2.1). Catalysed by pantoate--beta-alanine ligase: HUE88_11275.

[Fatty acid biosynthesis, initiation (module M00082, partly present)]
Step 1: Acetyl-CoA <=> Malonyl-CoA. ATP + Acetyl-CoA + HCO3- <=> ADP + Orthophosphate + Malonyl-CoA (R00742, EC 6.4.1.2). Catalysed by acetyl-CoA carboxylase carboxyl transferase subunit alpha: accA (HUE88_02210); acetyl-CoA carboxylase carboxyl transferase subunit beta: HUE88_05345.
Step 2: Malonyl-CoA <=> Malonyl-[acyl-carrier protein]. Malonyl-CoA + Acyl-carrier protein <=> CoA + Malonyl-[acyl-carrier protein] (R01626, EC 2.3.1.39). Catalysed by [acyl-carrier-protein] S-malonyltransferase: fabD (HUE88_03725).
Step 3: From the substrate of step 1: Acetyl-CoA <=> Acetyl-[acyl-carrier protein]. Reaction R01624. No gene is listed for this step.
Step 4: Acetyl-[acyl-carrier protein] + Malonyl-[acyl-carrier protein] <=> Acetoacetyl-[acp]. Reaction R04355 (HUE88_02205), as in step 1 of module M00083.
- Alternative to steps 3-4: Acetyl-CoA + Malonyl-[acyl-carrier protein] <=> Acetoacetyl-[acp]. Acetyl-CoA + Malonyl-[acyl-carrier protein] <=> Acetoacetyl-[acp] + CoA + CO2 (R10707, EC 2.3.1.180). Catalysed by 3-oxoacyl-[acyl-carrier-protein] synthase III: HUE88_01615.

[Pyrimidine deoxyribonucleotide biosynthesis, UDP => dTTP (module M00938, partly present)]
Step 1: UDP <=> dUDP. Reaction R02018 (HUE88_13690, HUE88_00050), as in step 7 of module M00053.
Step 2: dUDP <=> dUTP. Reaction R02331 (ndk), as in step 8 of module M00053.
Step 3: dUTP <=> dUMP. Reaction R02100. No gene is listed for this step.
Step 4: dUMP <=> dTMP. 5,10-Methylenetetrahydrofolate + dUMP + NADPH + H+ <=> Tetrahydrofolate + dTMP + NADP+ (R06613, EC 2.1.1.148). Catalysed by thymidylate synthase (FAD): HUE88_00100.
Step 5: dTMP <=> dTDP. Reaction R02094. No gene is listed for this step.
Step 6: dTDP <=> dTTP. ATP + dTDP <=> ADP + dTTP (R02093, EC 2.7.4.6). Catalysed by nucleoside-diphosphate kinase: ndk.

[Adenine ribonucleotide degradation, AMP => Urate (module M00958, partly present)]
Step 1: AMP <=> IMP. Reaction R00181. No gene is listed for this step.
Step 2: IMP <=> Inosine. IMP + H2O <=> Inosine + Orthophosphate (R01126, EC 3.1.3.5). Catalysed by 5'/3'-nucleotidase: surE (HUE88_02470).
Step 3: From the substrate of step 1: AMP <=> Adenosine. AMP + H2O <=> Adenosine + Orthophosphate (R00183, EC 3.1.3.5). Catalysed by 5'/3'-nucleotidase: surE.
Step 4: Adenosine <=> Inosine. Adenosine + H2O <=> Inosine + Ammonia (R01560, EC 3.5.4.4). Catalysed by purine-nucleoside/S-methyl-5'-thioadenosine phosphorylase / adenosine deaminase: pgeF (HUE88_10595).
Step 5: Inosine <=> Hypoxanthine. Inosine + Orthophosphate <=> Hypoxanthine + alpha-D-Ribose 1-phosphate (R01863, EC 2.4.2.1). Catalysed by purine-nucleoside/S-methyl-5'-thioadenosine phosphorylase / adenosine deaminase: pgeF; purine/pyrimidine-nucleoside phosphorylase: HUE88_13720.
Step 6: Hypoxanthine <=> Xanthine. Reaction R01768 or R01769. No gene is listed for this step.
Step 7: Xanthine <=> Urate. Reaction R02103 or R02107. No gene is listed for this step.

[Tyrosine biosynthesis, chorismate => HPP => tyrosine (module M00025, partly present)]
Step 1: Chorismate <=> Prephenate (R01715, EC 5.4.99.5). Catalysed by chorismate mutase / prephenate dehydratase: pheA (HUE88_10625).
Step 2: Prephenate <=> 3-(4-Hydroxyphenyl)pyruvate. Prephenate + NAD+ <=> 3-(4-Hydroxyphenyl)pyruvate + CO2 + NADH + H+ (R01728, EC 1.3.1.12). Catalysed by prephenate dehydrogenase: HUE88_09180.
Step 3: 3-(4-Hydroxyphenyl)pyruvate <=> L-Tyrosine. L-Tyrosine + 2-Oxoglutarate <=> 3-(4-Hydroxyphenyl)pyruvate + L-Glutamate (R00734, EC 2.6.1.1, 2.6.1.9). Catalysed by aspartate aminotransferase: HUE88_06175; histidinol-phosphate aminotransferase: HUE88_10620.

[C1-unit interconversion, prokaryotes (module M00140, partly present)]
Step 1: Tetrahydrofolate <=> 5,10-Methylenetetrahydrofolate. 5,10-Methylenetetrahydrofolate + Glycine + H2O <=> Tetrahydrofolate + L-Serine (R00945, EC 2.1.2.1). Catalysed by glycine hydroxymethyltransferase: HUE88_04160.
Step 2: 5,10-Methylenetetrahydrofolate <=> 5,10-Methenyltetrahydrofolate. 5,10-Methylenetetrahydrofolate + NADP+ <=> 5,10-Methenyltetrahydrofolate + NADPH (R01220, EC 1.5.1.5). Catalysed by methylenetetrahydrofolate dehydrogenase (NADP+) / methenyltetrahydrofolate cyclohydrolase: folD (HUE88_05270).
Step 3: 5,10-Methenyltetrahydrofolate <=> 10-Formyltetrahydrofolate. 5,10-Methenyltetrahydrofolate + H2O <=> 10-Formyltetrahydrofolate + H+ (R01655, EC 3.5.4.9). Catalysed by methylenetetrahydrofolate dehydrogenase (NADP+) / methenyltetrahydrofolate cyclohydrolase: folD.
Step 4: 10-Formyltetrahydrofolate <=> Tetrahydrofolate. Reaction R00943. No gene is listed for this step.

[Isoleucine biosynthesis, pyruvate => 2-oxobutanoate (module M00535, partly present)]
Step 1: Pyruvate <=> (R)-2-Methylmalate. Reaction R07399. No gene is listed for this step.
Step 2: (R)-2-Methylmalate <=> 2-Methylmaleate. (R)-2-Methylmalate <=> 2-Methylmaleate + H2O (R03896, EC 4.2.1.35). Catalysed by 3-isopropylmalate/(R)-2-methylmalate dehydratase large subunit: HUE88_13280; 3-isopropylmalate/(R)-2-methylmalate dehydratase small subunit: HUE88_06680.
Step 3: 2-Methylmaleate <=> D-erythro-3-Methylmalate. 2-Methylmaleate + H2O <=> D-erythro-3-Methylmalate (R03898, EC 4.2.1.35). Catalysed by 3-isopropylmalate/(R)-2-methylmalate dehydratase large subunit: HUE88_13280; 3-isopropylmalate/(R)-2-methylmalate dehydratase small subunit: HUE88_06680.
Step 4: D-erythro-3-Methylmalate <=> 2-Oxobutanoate. 2-Oxobutanoate + CO2 + NADH + H+ <=> D-erythro-3-Methylmalate + NAD+ (R00994, EC 1.1.1.85). Catalysed by 3-isopropylmalate dehydrogenase: leuB.

[Glycogen biosynthesis, glucose-1P => glycogen/starch (module M00854, partly present)]
Step 1: D-Glucose 1-phosphate <=> UDP-glucose. UTP + D-Glucose 1-phosphate <=> Diphosphate + UDP-glucose (R00289, EC 2.7.7.9). Catalysed by UTP--glucose-1-phosphate uridylyltransferase: galU (HUE88_02960).
Step 2: UDP-glucose <=> Amylose. Reaction R00292. No gene is listed for this step.
Step 3: From the substrate of step 1: D-Glucose 1-phosphate <=> ADP-glucose. Reaction R00948. No gene is listed for this step.
Step 4: ADP-glucose <=> Amylose. ADP-glucose + Amylose <=> ADP + Amylose (R02421, EC 2.4.1.21). Catalysed by starch synthase: glgA (HUE88_11930), HUE88_11940.
Step 5: Amylose <=> Starch (R02110, EC 2.4.1.18). Catalysed by 1,4-alpha-glucan branching enzyme: glgB (HUE88_11925).

[Thiamine biosynthesis, archaea, AIR (+ NAD+) => TMP/TPP (module M00896, partly present)]
Step 1: Glycine + NAD+ <=> ADP-5-ethyl-4-methylthiazole-2-carboxylate. Reaction R12026. No gene is listed for this step.
Step 2: ADP-5-ethyl-4-methylthiazole-2-carboxylate <=> 2-(2-Carboxy-4-methylthiazol-5-yl)ethyl phosphate. Reaction R10711. No gene is listed for this step.
Step 3: New starting compound: Aminoimidazole ribotide <=> 4-Amino-2-methyl-5-(phosphooxymethyl)pyrimidine. Aminoimidazole ribotide + S-Adenosyl-L-methionine <=> 4-Amino-2-methyl-5-(phosphooxymethyl)pyrimidine + 5'-Deoxyadenosine + L-Methionine + Formate + CO (R03472, EC 4.1.99.17). Catalysed by phosphomethylpyrimidine synthase: thiC (HUE88_02900).
Step 4: 4-Amino-2-methyl-5-(phosphooxymethyl)pyrimidine <=> 4-Amino-5-hydroxymethyl-2-methylpyrimidine diphosphate. Reaction R04509. No gene is listed for this step.
Step 5: 4-Amino-5-hydroxymethyl-2-methylpyrimidine diphosphate + 2-(2-Carboxy-4-methylthiazol-5-yl)ethyl phosphate <=> Thiamin monophosphate. 4-Amino-5-hydroxymethyl-2-methylpyrimidine diphosphate + 2-(2-Carboxy-4-methylthiazol-5-yl)ethyl phosphate <=> Thiamin monophosphate + Diphosphate + CO2 (R10712, EC 2.5.1.3). Catalysed by thiamine-phosphate pyrophosphorylase: HUE88_05350, HUE88_07015.
Step 6: Thiamin monophosphate <=> Thiamin diphosphate. ATP + Thiamin monophosphate <=> ADP + Thiamin diphosphate (R00617, EC 2.7.4.16). Catalysed by thiamine-monophosphate kinase: HUE88_05190.

[GDP-D-Rha4N biosynthesis, Fru-6P => GDP-D-Rha4N (module M01006, partly present)]
Step 1: D-Fructose 6-phosphate <=> D-Mannose 6-phosphate. Reaction R00772. No gene is listed for this step.
Step 2: D-Mannose 6-phosphate <=> D-Mannose 1-phosphate (R01818, EC 5.4.2.8). Catalysed by phosphomannomutase / phosphoglucomutase: HUE88_09445; mannose-1-phosphate guanylyltransferase / phosphomannomutase: HUE88_11960.
Step 3: D-Mannose 1-phosphate <=> GDP-mannose. GTP + D-Mannose 1-phosphate <=> Diphosphate + GDP-mannose (R00885, EC 2.7.7.13). Catalysed by mannose-1-phosphate guanylyltransferase / phosphomannomutase: HUE88_11960.
Step 4: GDP-mannose <=> GDP-4-dehydro-6-deoxy-D-mannose. Reaction R00888. No gene is listed for this step.
Step 5: GDP-4-dehydro-6-deoxy-D-mannose <=> GDP-4-amino-4,6-dideoxy-alpha-D-mannose. GDP-4-amino-4,6-dideoxy-alpha-D-mannose + 2-Oxoglutarate <=> GDP-4-dehydro-6-deoxy-D-mannose + L-Glutamate (R10460, EC 2.6.1.102). Catalysed by perosamine synthetase: HUE88_03040.

[Serine biosynthesis, glycerate-3P => serine (module M00020, partly present)]
Step 1: 3-Phospho-D-glycerate <=> 3-Phosphonooxypyruvate. 3-Phospho-D-glycerate + NAD+ <=> 3-Phosphonooxypyruvate + NADH + H+ (R01513, EC 1.1.1.95). Catalysed by D-3-phosphoglycerate dehydrogenase / 2-oxoglutarate reductase: HUE88_07940.
Step 2: 3-Phosphonooxypyruvate <=> O-Phospho-L-serine. Reaction R04173. No gene is listed for this step.
Step 3: O-Phospho-L-serine <=> L-Serine. O-Phospho-L-serine + H2O <=> L-Serine + Orthophosphate (R00582, EC 3.1.3.3). Catalysed by phosphoserine phosphatase: serB (HUE88_10220).

[C10-C20 isoprenoid biosynthesis, bacteria (module M00364, partly present)]
Step 1: Dimethylallyl diphosphate + Isopentenyl diphosphate <=> Geranyl diphosphate. Dimethylallyl diphosphate + Isopentenyl diphosphate <=> Diphosphate + Geranyl diphosphate (R01658, EC 2.5.1.1). Catalysed by farnesyl diphosphate synthase: HUE88_11555.
Step 2: Geranyl diphosphate + Isopentenyl diphosphate <=> trans,trans-Farnesyl diphosphate. Geranyl diphosphate + Isopentenyl diphosphate <=> Diphosphate + trans,trans-Farnesyl diphosphate (R02003, EC 2.5.1.10). Catalysed by farnesyl diphosphate synthase: HUE88_11555.
Step 3: trans,trans-Farnesyl diphosphate + Isopentenyl diphosphate <=> Geranylgeranyl diphosphate. Reaction R02061. No gene is listed for this step.

[Methionine degradation (module M00035, partly present)]
Step 1: L-Methionine <=> S-Adenosyl-L-methionine. Orthophosphate + Diphosphate + S-Adenosyl-L-methionine <=> ATP + L-Methionine + H2O (R00177, EC 2.5.1.6). Catalysed by S-adenosylmethionine synthetase: HUE88_01585, HUE88_02935.
Step 2: S-Adenosyl-L-methionine <=> S-Adenosyl-L-homocysteine. S-Adenosyl-L-methionine + DNA cytosine <=> S-Adenosyl-L-homocysteine + 5-Methylcytosine in DNA (R04858, EC 2.1.1.37). Catalysed by DNA (cytosine-5)-methyltransferase 1: HUE88_01955.
Step 3: S-Adenosyl-L-homocysteine <=> L-Homocysteine. Reaction R00192. No gene is listed for this step.
Step 4: L-Serine + L-Homocysteine <=> L-Cystathionine. Reaction R01290. No gene is listed for this step.

[Polyamine biosynthesis, arginine => agmatine => putrescine => spermidine (module M00133, partly present)]
Step 1: L-Arginine <=> Agmatine. L-Arginine <=> Agmatine + CO2 (R00566, EC 4.1.1.19). Catalysed by arginine decarboxylase: speA (HUE88_06185).
Step 2: Agmatine <=> Putrescine. Reaction R01157. No gene is listed for this step.
Step 3: New starting compound: S-Adenosyl-L-methionine <=> S-Adenosylmethioninamine. Reaction R00178. No gene is listed for this step.
Step 4: S-Adenosylmethioninamine + Putrescine <=> Spermidine. S-Adenosylmethioninamine + Putrescine <=> 5'-Methylthioadenosine + Spermidine (R01920, EC 2.5.1.16). Catalysed by spermidine synthase: HUE88_13425.

[Galactose degradation, Leloir pathway, galactose => alpha-D-glucose-1P (module M00632, partly present)]
Step 1: D-Galactose <=> alpha-D-Galactose. Reaction R10619. No gene is listed for this step.
Step 2: alpha-D-Galactose <=> alpha-D-Galactose 1-phosphate. Reaction R01092. No gene is listed for this step.
Step 3: alpha-D-Galactose 1-phosphate + UDP-glucose <=> UDP-alpha-D-galactose + D-Glucose 1-phosphate. UDP-glucose + alpha-D-Galactose 1-phosphate <=> D-Glucose 1-phosphate + UDP-alpha-D-galactose (R00955, EC 2.7.7.12). Catalysed by UDPglucose--hexose-1-phosphate uridylyltransferase: galT (HUE88_11945).
Step 4: UDP-alpha-D-galactose <=> UDP-glucose. UDP-glucose <=> UDP-alpha-D-galactose (R00291, EC 5.1.3.2). Catalysed by UDP-glucose 4-epimerase: HUE88_03035.

[Glycogen degradation, glycogen => glucose-6P (module M00855, partly present)]
Step 1: Starch <=> D-Glucose 1-phosphate. Starch + Orthophosphate <=> Amylose + D-Glucose 1-phosphate (R02111, EC 2.4.1.1). Catalysed by glycogen phosphorylase: glgP (HUE88_11975); 4-alpha-glucanotransferase: HUE88_11950.
Step 2: D-Glucose 1-phosphate <=> D-Glucose 6-phosphate (R08639, EC 5.4.2.2). Catalysed by phosphoglucomutase: HUE88_01580; phosphomannomutase / phosphoglucomutase: HUE88_09445.

[Lipoic acid biosynthesis, plants and bacteria, octanoyl-ACP => dihydrolipoyl-E2/H (module M00881, partly present)]
Step 1: Octanoyl-[acp] <=> [Lipoyl-carrier protein E2]-N6-octanoyl-L-lysine. Reaction R12427. No gene is listed for this step.
